Diacylglycerol O-acyltransferase (Diacylglycerol O-acyltransferase 1, Dgat1, UniProt Q9ERM3) (part 13 of 33)

Organism: Rattus norvegicus

Reactions catalysed
DG(18:2(9Z,12Z)/18:4(6Z,9Z,12Z,15Z)/0:0) + Arachidonyl-CoA => TG(18:2(9Z,12Z)/18:4(6Z,9Z,12Z,15Z)/20:4(5Z,8Z,11Z,14Z)) + Coenzyme A
DG(18:2(9Z,12Z)/18:4(6Z,9Z,12Z,15Z)/0:0) + Eicosatetraenoyl-CoA => TG(18:2(9Z,12Z)/18:4(6Z,9Z,12Z,15Z)/20:4(8Z,11Z,14Z,17Z)) + Coenzyme A
DG(18:2(9Z,12Z)/18:4(6Z,9Z,12Z,15Z)/0:0) + Eicosapentaenoyl-CoA => TG(18:2(9Z,12Z)/18:4(6Z,9Z,12Z,15Z)/20:5(5Z,8Z,11Z,14Z,17Z)) + Coenzyme A
DG(18:2(9Z,12Z)/18:4(6Z,9Z,12Z,15Z)/0:0) + Docosanoyl-CoA => TG(18:2(9Z,12Z)/18:4(6Z,9Z,12Z,15Z)/22:0) + Coenzyme A
DG(18:2(9Z,12Z)/18:4(6Z,9Z,12Z,15Z)/0:0) + Erucoyl-CoA => TG(18:2(9Z,12Z)/18:4(6Z,9Z,12Z,15Z)/22:1(13Z)) + Coenzyme A
DG(18:2(9Z,12Z)/18:4(6Z,9Z,12Z,15Z)/0:0) + Docosadienoyl-CoA => TG(18:2(9Z,12Z)/18:4(6Z,9Z,12Z,15Z)/22:2(13Z,16Z)) + Coenzyme A
DG(18:2(9Z,12Z)/18:4(6Z,9Z,12Z,15Z)/0:0) + Adrenoyl-CoA => TG(18:2(9Z,12Z)/18:4(6Z,9Z,12Z,15Z)/22:4(7Z,10Z,13Z,16Z)) + Coenzyme A
DG(18:2(9Z,12Z)/18:4(6Z,9Z,12Z,15Z)/0:0) + Osbondoyl-CoA => TG(18:2(9Z,12Z)/18:4(6Z,9Z,12Z,15Z)/22:5(4Z,7Z,10Z,13Z,16Z)) + Coenzyme A
DG(18:2(9Z,12Z)/18:4(6Z,9Z,12Z,15Z)/0:0) + Clupanodonoyl-CoA => TG(18:2(9Z,12Z)/18:4(6Z,9Z,12Z,15Z)/22:5(7Z,10Z,13Z,16Z,19Z)) + Coenzyme A
DG(18:2(9Z,12Z)/18:4(6Z,9Z,12Z,15Z)/0:0) + Docosahexaenoyl-CoA => TG(18:2(9Z,12Z)/18:4(6Z,9Z,12Z,15Z)/22:6(4Z,7Z,10Z,13Z,16Z,19Z)) + Coenzyme A
DG(18:2(9Z,12Z)/18:4(6Z,9Z,12Z,15Z)/0:0) + Tetracosanoyl-CoA   => TG(18:2(9Z,12Z)/18:4(6Z,9Z,12Z,15Z)/24:0) + Coenzyme A
DG(18:2(9Z,12Z)/18:4(6Z,9Z,12Z,15Z)/0:0) + Nervonoyl-CoA => TG(18:2(9Z,12Z)/18:4(6Z,9Z,12Z,15Z)/24:1(15Z)) + Coenzyme A
DG(18:2(9Z,12Z)/20:0/0:0) + Eicosanoyl-CoA => TG(18:2(9Z,12Z)/20:0/20:0)[iso3] + Coenzyme A
DG(18:2(9Z,12Z)/20:0/0:0) + Gondoyl-CoA => TG(18:2(9Z,12Z)/20:0/20:1(11Z))[iso6] + Coenzyme A
DG(18:2(9Z,12Z)/20:0/0:0) + Eicosadienoyl-CoA => TG(18:2(9Z,12Z)/20:0/20:2(11Z,14Z)) + Coenzyme A
DG(18:2(9Z,12Z)/20:0/0:0) + Meadoyl-CoA => TG(18:2(9Z,12Z)/20:0/20:3(5Z,8Z,11Z)) + Coenzyme A
DG(18:2(9Z,12Z)/20:0/0:0) + Dihomo-γ-Linolenoyl-CoA => TG(18:2(9Z,12Z)/20:0/20:3(8Z,11Z,14Z)) + Coenzyme A
DG(18:2(9Z,12Z)/20:0/0:0) + Arachidonyl-CoA => TG(18:2(9Z,12Z)/20:0/20:4(5Z,8Z,11Z,14Z))[iso6] + Coenzyme A
DG(18:2(9Z,12Z)/20:0/0:0) + Eicosatetraenoyl-CoA => TG(18:2(9Z,12Z)/20:0/20:4(8Z,11Z,14Z,17Z)) + Coenzyme A
DG(18:2(9Z,12Z)/20:0/0:0) + Eicosapentaenoyl-CoA => TG(18:2(9Z,12Z)/20:0/20:5(5Z,8Z,11Z,14Z,17Z)) + Coenzyme A
DG(18:2(9Z,12Z)/20:0/0:0) + Docosanoyl-CoA => TG(18:2(9Z,12Z)/20:0/22:0) + Coenzyme A
DG(18:2(9Z,12Z)/20:0/0:0) + Erucoyl-CoA => TG(18:2(9Z,12Z)/20:0/22:1(13Z)) + Coenzyme A
DG(18:2(9Z,12Z)/20:0/0:0) + Docosadienoyl-CoA => TG(18:2(9Z,12Z)/20:0/22:2(13Z,16Z)) + Coenzyme A
DG(18:2(9Z,12Z)/20:0/0:0) + Adrenoyl-CoA => TG(18:2(9Z,12Z)/20:0/22:4(7Z,10Z,13Z,16Z)) + Coenzyme A
DG(18:2(9Z,12Z)/20:0/0:0) + Osbondoyl-CoA => TG(18:2(9Z,12Z)/20:0/22:5(4Z,7Z,10Z,13Z,16Z)) + Coenzyme A
DG(18:2(9Z,12Z)/20:0/0:0) + Clupanodonoyl-CoA => TG(18:2(9Z,12Z)/20:0/22:5(7Z,10Z,13Z,16Z,19Z)) + Coenzyme A
DG(18:2(9Z,12Z)/20:0/0:0) + Docosahexaenoyl-CoA => TG(18:2(9Z,12Z)/20:0/22:6(4Z,7Z,10Z,13Z,16Z,19Z)) + Coenzyme A
DG(18:2(9Z,12Z)/20:0/0:0) + Tetracosanoyl-CoA   => TG(18:2(9Z,12Z)/20:0/24:0) + Coenzyme A
DG(18:2(9Z,12Z)/20:0/0:0) + Nervonoyl-CoA => TG(18:2(9Z,12Z)/20:0/24:1(15Z)) + Coenzyme A
DG(18:2(9Z,12Z)/20:1(11Z)/0:0) + Gondoyl-CoA => TG(18:2(9Z,12Z)/20:1(11Z)/20:1(11Z))[iso3] + Coenzyme A
DG(18:2(9Z,12Z)/20:1(11Z)/0:0) + Eicosadienoyl-CoA => TG(18:2(9Z,12Z)/20:1(11Z)/20:2(11Z,14Z)) + Coenzyme A
DG(18:2(9Z,12Z)/20:1(11Z)/0:0) + Meadoyl-CoA => TG(18:2(9Z,12Z)/20:1(11Z)/20:3(5Z,8Z,11Z)) + Coenzyme A
DG(18:2(9Z,12Z)/20:1(11Z)/0:0) + Dihomo-γ-Linolenoyl-CoA => TG(18:2(9Z,12Z)/20:1(11Z)/20:3(8Z,11Z,14Z)) + Coenzyme A
DG(18:2(9Z,12Z)/20:1(11Z)/0:0) + Arachidonyl-CoA => TG(18:2(9Z,12Z)/20:1(11Z)/20:4(5Z,8Z,11Z,14Z))[iso6] + Coenzyme A
DG(18:2(9Z,12Z)/20:1(11Z)/0:0) + Eicosatetraenoyl-CoA => TG(18:2(9Z,12Z)/20:1(11Z)/20:4(8Z,11Z,14Z,17Z)) + Coenzyme A
DG(18:2(9Z,12Z)/20:1(11Z)/0:0) + Eicosapentaenoyl-CoA => TG(18:2(9Z,12Z)/20:1(11Z)/20:5(5Z,8Z,11Z,14Z,17Z)) + Coenzyme A
DG(18:2(9Z,12Z)/20:1(11Z)/0:0) + Docosanoyl-CoA => TG(18:2(9Z,12Z)/20:1(11Z)/22:0) + Coenzyme A
DG(18:2(9Z,12Z)/20:1(11Z)/0:0) + Erucoyl-CoA => TG(18:2(9Z,12Z)/20:1(11Z)/22:1(13Z)) + Coenzyme A
DG(18:2(9Z,12Z)/20:1(11Z)/0:0) + Docosadienoyl-CoA => TG(18:2(9Z,12Z)/20:1(11Z)/22:2(13Z,16Z)) + Coenzyme A
DG(18:2(9Z,12Z)/20:1(11Z)/0:0) + Adrenoyl-CoA => TG(18:2(9Z,12Z)/20:1(11Z)/22:4(7Z,10Z,13Z,16Z)) + Coenzyme A
DG(18:2(9Z,12Z)/20:1(11Z)/0:0) + Osbondoyl-CoA => TG(18:2(9Z,12Z)/20:1(11Z)/22:5(4Z,7Z,10Z,13Z,16Z)) + Coenzyme A
DG(18:2(9Z,12Z)/20:1(11Z)/0:0) + Clupanodonoyl-CoA => TG(18:2(9Z,12Z)/20:1(11Z)/22:5(7Z,10Z,13Z,16Z,19Z)) + Coenzyme A
DG(18:2(9Z,12Z)/20:1(11Z)/0:0) + Docosahexaenoyl-CoA => TG(18:2(9Z,12Z)/20:1(11Z)/22:6(4Z,7Z,10Z,13Z,16Z,19Z)) + Coenzyme A
DG(18:2(9Z,12Z)/20:1(11Z)/0:0) + Tetracosanoyl-CoA   => TG(18:2(9Z,12Z)/20:1(11Z)/24:0) + Coenzyme A
DG(18:2(9Z,12Z)/20:1(11Z)/0:0) + Nervonoyl-CoA => TG(18:2(9Z,12Z)/20:1(11Z)/24:1(15Z)) + Coenzyme A
DG(18:2(9Z,12Z)/20:2(11Z,14Z)/0:0) + Eicosadienoyl-CoA => TG(18:2(9Z,12Z)/20:2(11Z,14Z)/20:2(11Z,14Z)) + Coenzyme A
DG(18:2(9Z,12Z)/20:2(11Z,14Z)/0:0) + Meadoyl-CoA => TG(18:2(9Z,12Z)/20:2(11Z,14Z)/20:3(5Z,8Z,11Z)) + Coenzyme A
DG(18:2(9Z,12Z)/20:2(11Z,14Z)/0:0) + Dihomo-γ-Linolenoyl-CoA => TG(18:2(9Z,12Z)/20:2(11Z,14Z)/20:3(8Z,11Z,14Z)) + Coenzyme A
DG(18:2(9Z,12Z)/20:2(11Z,14Z)/0:0) + Arachidonyl-CoA => TG(18:2(9Z,12Z)/20:2(11Z,14Z)/20:4(5Z,8Z,11Z,14Z)) + Coenzyme A
DG(18:2(9Z,12Z)/20:2(11Z,14Z)/0:0) + Eicosatetraenoyl-CoA => TG(18:2(9Z,12Z)/20:2(11Z,14Z)/20:4(8Z,11Z,14Z,17Z)) + Coenzyme A
DG(18:2(9Z,12Z)/20:2(11Z,14Z)/0:0) + Eicosapentaenoyl-CoA => TG(18:2(9Z,12Z)/20:2(11Z,14Z)/20:5(5Z,8Z,11Z,14Z,17Z)) + Coenzyme A
DG(18:2(9Z,12Z)/20:2(11Z,14Z)/0:0) + Docosanoyl-CoA => TG(18:2(9Z,12Z)/20:2(11Z,14Z)/22:0) + Coenzyme A
DG(18:2(9Z,12Z)/20:2(11Z,14Z)/0:0) + Erucoyl-CoA => TG(18:2(9Z,12Z)/20:2(11Z,14Z)/22:1(13Z)) + Coenzyme A
DG(18:2(9Z,12Z)/20:2(11Z,14Z)/0:0) + Docosadienoyl-CoA => TG(18:2(9Z,12Z)/20:2(11Z,14Z)/22:2(13Z,16Z)) + Coenzyme A
DG(18:2(9Z,12Z)/20:2(11Z,14Z)/0:0) + Adrenoyl-CoA => TG(18:2(9Z,12Z)/20:2(11Z,14Z)/22:4(7Z,10Z,13Z,16Z)) + Coenzyme A
DG(18:2(9Z,12Z)/20:2(11Z,14Z)/0:0) + Osbondoyl-CoA => TG(18:2(9Z,12Z)/20:2(11Z,14Z)/22:5(4Z,7Z,10Z,13Z,16Z)) + Coenzyme A
DG(18:2(9Z,12Z)/20:2(11Z,14Z)/0:0) + Clupanodonoyl-CoA => TG(18:2(9Z,12Z)/20:2(11Z,14Z)/22:5(7Z,10Z,13Z,16Z,19Z)) + Coenzyme A
DG(18:2(9Z,12Z)/20:2(11Z,14Z)/0:0) + Docosahexaenoyl-CoA => TG(18:2(9Z,12Z)/20:2(11Z,14Z)/22:6(4Z,7Z,10Z,13Z,16Z,19Z)) + Coenzyme A
DG(18:2(9Z,12Z)/20:2(11Z,14Z)/0:0) + Tetracosanoyl-CoA   => TG(18:2(9Z,12Z)/20:2(11Z,14Z)/24:0) + Coenzyme A
DG(18:2(9Z,12Z)/20:2(11Z,14Z)/0:0) + Nervonoyl-CoA => TG(18:2(9Z,12Z)/20:2(11Z,14Z)/24:1(15Z)) + Coenzyme A
DG(18:2(9Z,12Z)/20:3(5Z,8Z,11Z)/0:0) + Meadoyl-CoA => TG(18:2(9Z,12Z)/20:3(5Z,8Z,11Z)/20:3(5Z,8Z,11Z)) + Coenzyme A
DG(18:2(9Z,12Z)/20:3(5Z,8Z,11Z)/0:0) + Dihomo-γ-Linolenoyl-CoA => TG(18:2(9Z,12Z)/20:3(5Z,8Z,11Z)/20:3(8Z,11Z,14Z)) + Coenzyme A
DG(18:2(9Z,12Z)/20:3(5Z,8Z,11Z)/0:0) + Arachidonyl-CoA => TG(18:2(9Z,12Z)/20:3(5Z,8Z,11Z)/20:4(5Z,8Z,11Z,14Z)) + Coenzyme A
DG(18:2(9Z,12Z)/20:3(5Z,8Z,11Z)/0:0) + Eicosatetraenoyl-CoA => TG(18:2(9Z,12Z)/20:3(5Z,8Z,11Z)/20:4(8Z,11Z,14Z,17Z)) + Coenzyme A
DG(18:2(9Z,12Z)/20:3(5Z,8Z,11Z)/0:0) + Eicosapentaenoyl-CoA => TG(18:2(9Z,12Z)/20:3(5Z,8Z,11Z)/20:5(5Z,8Z,11Z,14Z,17Z)) + Coenzyme A
DG(18:2(9Z,12Z)/20:3(5Z,8Z,11Z)/0:0) + Docosanoyl-CoA => TG(18:2(9Z,12Z)/20:3(5Z,8Z,11Z)/22:0) + Coenzyme A
DG(18:2(9Z,12Z)/20:3(5Z,8Z,11Z)/0:0) + Erucoyl-CoA => TG(18:2(9Z,12Z)/20:3(5Z,8Z,11Z)/22:1(13Z)) + Coenzyme A
DG(18:2(9Z,12Z)/20:3(5Z,8Z,11Z)/0:0) + Docosadienoyl-CoA => TG(18:2(9Z,12Z)/20:3(5Z,8Z,11Z)/22:2(13Z,16Z)) + Coenzyme A
DG(18:2(9Z,12Z)/20:3(5Z,8Z,11Z)/0:0) + Adrenoyl-CoA => TG(18:2(9Z,12Z)/20:3(5Z,8Z,11Z)/22:4(7Z,10Z,13Z,16Z)) + Coenzyme A
DG(18:2(9Z,12Z)/20:3(5Z,8Z,11Z)/0:0) + Osbondoyl-CoA => TG(18:2(9Z,12Z)/20:3(5Z,8Z,11Z)/22:5(4Z,7Z,10Z,13Z,16Z)) + Coenzyme A
DG(18:2(9Z,12Z)/20:3(5Z,8Z,11Z)/0:0) + Clupanodonoyl-CoA => TG(18:2(9Z,12Z)/20:3(5Z,8Z,11Z)/22:5(7Z,10Z,13Z,16Z,19Z)) + Coenzyme A
DG(18:2(9Z,12Z)/20:3(5Z,8Z,11Z)/0:0) + Docosahexaenoyl-CoA => TG(18:2(9Z,12Z)/20:3(5Z,8Z,11Z)/22:6(4Z,7Z,10Z,13Z,16Z,19Z)) + Coenzyme A
DG(18:2(9Z,12Z)/20:3(5Z,8Z,11Z)/0:0) + Tetracosanoyl-CoA   => TG(18:2(9Z,12Z)/20:3(5Z,8Z,11Z)/24:0) + Coenzyme A
DG(18:2(9Z,12Z)/20:3(5Z,8Z,11Z)/0:0) + Nervonoyl-CoA => TG(18:2(9Z,12Z)/20:3(5Z,8Z,11Z)/24:1(15Z)) + Coenzyme A
DG(18:2(9Z,12Z)/20:3(8Z,11Z,14Z)/0:0) + Dihomo-γ-Linolenoyl-CoA => TG(18:2(9Z,12Z)/20:3(8Z,11Z,14Z)/20:3(8Z,11Z,14Z)) + Coenzyme A
DG(18:2(9Z,12Z)/20:3(8Z,11Z,14Z)/0:0) + Arachidonyl-CoA => TG(18:2(9Z,12Z)/20:3(8Z,11Z,14Z)/20:4(5Z,8Z,11Z,14Z)) + Coenzyme A
DG(18:2(9Z,12Z)/20:3(8Z,11Z,14Z)/0:0) + Eicosatetraenoyl-CoA => TG(18:2(9Z,12Z)/20:3(8Z,11Z,14Z)/20:4(8Z,11Z,14Z,17Z)) + Coenzyme A
DG(18:2(9Z,12Z)/20:3(8Z,11Z,14Z)/0:0) + Eicosapentaenoyl-CoA => TG(18:2(9Z,12Z)/20:3(8Z,11Z,14Z)/20:5(5Z,8Z,11Z,14Z,17Z)) + Coenzyme A
DG(18:2(9Z,12Z)/20:3(8Z,11Z,14Z)/0:0) + Docosanoyl-CoA => TG(18:2(9Z,12Z)/20:3(8Z,11Z,14Z)/22:0) + Coenzyme A
DG(18:2(9Z,12Z)/20:3(8Z,11Z,14Z)/0:0) + Erucoyl-CoA => TG(18:2(9Z,12Z)/20:3(8Z,11Z,14Z)/22:1(13Z)) + Coenzyme A
DG(18:2(9Z,12Z)/20:3(8Z,11Z,14Z)/0:0) + Docosadienoyl-CoA => TG(18:2(9Z,12Z)/20:3(8Z,11Z,14Z)/22:2(13Z,16Z)) + Coenzyme A
DG(18:2(9Z,12Z)/20:3(8Z,11Z,14Z)/0:0) + Adrenoyl-CoA => TG(18:2(9Z,12Z)/20:3(8Z,11Z,14Z)/22:4(7Z,10Z,13Z,16Z)) + Coenzyme A
DG(18:2(9Z,12Z)/20:3(8Z,11Z,14Z)/0:0) + Osbondoyl-CoA => TG(18:2(9Z,12Z)/20:3(8Z,11Z,14Z)/22:5(4Z,7Z,10Z,13Z,16Z)) + Coenzyme A
DG(18:2(9Z,12Z)/20:3(8Z,11Z,14Z)/0:0) + Clupanodonoyl-CoA => TG(18:2(9Z,12Z)/20:3(8Z,11Z,14Z)/22:5(7Z,10Z,13Z,16Z,19Z)) + Coenzyme A
DG(18:2(9Z,12Z)/20:3(8Z,11Z,14Z)/0:0) + Docosahexaenoyl-CoA => TG(18:2(9Z,12Z)/20:3(8Z,11Z,14Z)/22:6(4Z,7Z,10Z,13Z,16Z,19Z)) + Coenzyme A
DG(18:2(9Z,12Z)/20:3(8Z,11Z,14Z)/0:0) + Tetracosanoyl-CoA   => TG(18:2(9Z,12Z)/20:3(8Z,11Z,14Z)/24:0) + Coenzyme A
DG(18:2(9Z,12Z)/20:3(8Z,11Z,14Z)/0:0) + Nervonoyl-CoA => TG(18:2(9Z,12Z)/20:3(8Z,11Z,14Z)/24:1(15Z)) + Coenzyme A
DG(18:2(9Z,12Z)/20:4(5Z,8Z,11Z,14Z)/0:0) + Arachidonyl-CoA => TG(18:2(9Z,12Z)/20:4(5Z,8Z,11Z,14Z)/20:4(5Z,8Z,11Z,14Z))[iso3] + Coenzyme A
DG(18:2(9Z,12Z)/20:4(5Z,8Z,11Z,14Z)/0:0) + Eicosatetraenoyl-CoA => TG(18:2(9Z,12Z)/20:4(5Z,8Z,11Z,14Z)/20:4(8Z,11Z,14Z,17Z)) + Coenzyme A
DG(18:2(9Z,12Z)/20:4(5Z,8Z,11Z,14Z)/0:0) + Eicosapentaenoyl-CoA => TG(18:2(9Z,12Z)/20:4(5Z,8Z,11Z,14Z)/20:5(5Z,8Z,11Z,14Z,17Z)) + Coenzyme A
DG(18:2(9Z,12Z)/20:4(5Z,8Z,11Z,14Z)/0:0) + Docosanoyl-CoA => TG(18:2(9Z,12Z)/20:4(5Z,8Z,11Z,14Z)/22:0) + Coenzyme A
DG(18:2(9Z,12Z)/20:4(5Z,8Z,11Z,14Z)/0:0) + Erucoyl-CoA => TG(18:2(9Z,12Z)/20:4(5Z,8Z,11Z,14Z)/22:1(13Z)) + Coenzyme A
DG(18:2(9Z,12Z)/20:4(5Z,8Z,11Z,14Z)/0:0) + Docosadienoyl-CoA => TG(18:2(9Z,12Z)/20:4(5Z,8Z,11Z,14Z)/22:2(13Z,16Z)) + Coenzyme A
DG(18:2(9Z,12Z)/20:4(5Z,8Z,11Z,14Z)/0:0) + Adrenoyl-CoA => TG(18:2(9Z,12Z)/20:4(5Z,8Z,11Z,14Z)/22:4(7Z,10Z,13Z,16Z)) + Coenzyme A
DG(18:2(9Z,12Z)/20:4(5Z,8Z,11Z,14Z)/0:0) + Osbondoyl-CoA => TG(18:2(9Z,12Z)/20:4(5Z,8Z,11Z,14Z)/22:5(4Z,7Z,10Z,13Z,16Z)) + Coenzyme A
DG(18:2(9Z,12Z)/20:4(5Z,8Z,11Z,14Z)/0:0) + Clupanodonoyl-CoA => TG(18:2(9Z,12Z)/20:4(5Z,8Z,11Z,14Z)/22:5(7Z,10Z,13Z,16Z,19Z)) + Coenzyme A
DG(18:2(9Z,12Z)/20:4(5Z,8Z,11Z,14Z)/0:0) + Docosahexaenoyl-CoA => TG(18:2(9Z,12Z)/20:4(5Z,8Z,11Z,14Z)/22:6(4Z,7Z,10Z,13Z,16Z,19Z)) + Coenzyme A
DG(18:2(9Z,12Z)/20:4(5Z,8Z,11Z,14Z)/0:0) + Tetracosanoyl-CoA   => TG(18:2(9Z,12Z)/20:4(5Z,8Z,11Z,14Z)/24:0) + Coenzyme A
DG(18:2(9Z,12Z)/20:4(5Z,8Z,11Z,14Z)/0:0) + Nervonoyl-CoA => TG(18:2(9Z,12Z)/20:4(5Z,8Z,11Z,14Z)/24:1(15Z)) + Coenzyme A
DG(18:2(9Z,12Z)/20:4(8Z,11Z,14Z,17Z)/0:0) + Eicosatetraenoyl-CoA => TG(18:2(9Z,12Z)/20:4(8Z,11Z,14Z,17Z)/20:4(8Z,11Z,14Z,17Z)) + Coenzyme A
DG(18:2(9Z,12Z)/20:4(8Z,11Z,14Z,17Z)/0:0) + Eicosapentaenoyl-CoA => TG(18:2(9Z,12Z)/20:4(8Z,11Z,14Z,17Z)/20:5(5Z,8Z,11Z,14Z,17Z)) + Coenzyme A
DG(18:2(9Z,12Z)/20:4(8Z,11Z,14Z,17Z)/0:0) + Docosanoyl-CoA => TG(18:2(9Z,12Z)/20:4(8Z,11Z,14Z,17Z)/22:0) + Coenzyme A
DG(18:2(9Z,12Z)/20:4(8Z,11Z,14Z,17Z)/0:0) + Erucoyl-CoA => TG(18:2(9Z,12Z)/20:4(8Z,11Z,14Z,17Z)/22:1(13Z)) + Coenzyme A
DG(18:2(9Z,12Z)/20:4(8Z,11Z,14Z,17Z)/0:0) + Docosadienoyl-CoA => TG(18:2(9Z,12Z)/20:4(8Z,11Z,14Z,17Z)/22:2(13Z,16Z)) + Coenzyme A
DG(18:2(9Z,12Z)/20:4(8Z,11Z,14Z,17Z)/0:0) + Adrenoyl-CoA => TG(18:2(9Z,12Z)/20:4(8Z,11Z,14Z,17Z)/22:4(7Z,10Z,13Z,16Z)) + Coenzyme A
DG(18:2(9Z,12Z)/20:4(8Z,11Z,14Z,17Z)/0:0) + Osbondoyl-CoA => TG(18:2(9Z,12Z)/20:4(8Z,11Z,14Z,17Z)/22:5(4Z,7Z,10Z,13Z,16Z)) + Coenzyme A
DG(18:2(9Z,12Z)/20:4(8Z,11Z,14Z,17Z)/0:0) + Clupanodonoyl-CoA => TG(18:2(9Z,12Z)/20:4(8Z,11Z,14Z,17Z)/22:5(7Z,10Z,13Z,16Z,19Z)) + Coenzyme A
DG(18:2(9Z,12Z)/20:4(8Z,11Z,14Z,17Z)/0:0) + Docosahexaenoyl-CoA => TG(18:2(9Z,12Z)/20:4(8Z,11Z,14Z,17Z)/22:6(4Z,7Z,10Z,13Z,16Z,19Z)) + Coenzyme A
DG(18:2(9Z,12Z)/20:4(8Z,11Z,14Z,17Z)/0:0) + Tetracosanoyl-CoA   => TG(18:2(9Z,12Z)/20:4(8Z,11Z,14Z,17Z)/24:0) + Coenzyme A
DG(18:2(9Z,12Z)/20:4(8Z,11Z,14Z,17Z)/0:0) + Nervonoyl-CoA => TG(18:2(9Z,12Z)/20:4(8Z,11Z,14Z,17Z)/24:1(15Z)) + Coenzyme A
DG(18:2(9Z,12Z)/20:5(5Z,8Z,11Z,14Z,17Z)/0:0) + Eicosapentaenoyl-CoA => TG(18:2(9Z,12Z)/20:5(5Z,8Z,11Z,14Z,17Z)/20:5(5Z,8Z,11Z,14Z,17Z)) + Coenzyme A
DG(18:2(9Z,12Z)/20:5(5Z,8Z,11Z,14Z,17Z)/0:0) + Docosanoyl-CoA => TG(18:2(9Z,12Z)/20:5(5Z,8Z,11Z,14Z,17Z)/22:0) + Coenzyme A
DG(18:2(9Z,12Z)/20:5(5Z,8Z,11Z,14Z,17Z)/0:0) + Erucoyl-CoA => TG(18:2(9Z,12Z)/20:5(5Z,8Z,11Z,14Z,17Z)/22:1(13Z)) + Coenzyme A
DG(18:2(9Z,12Z)/20:5(5Z,8Z,11Z,14Z,17Z)/0:0) + Docosadienoyl-CoA => TG(18:2(9Z,12Z)/20:5(5Z,8Z,11Z,14Z,17Z)/22:2(13Z,16Z)) + Coenzyme A
DG(18:2(9Z,12Z)/20:5(5Z,8Z,11Z,14Z,17Z)/0:0) + Adrenoyl-CoA => TG(18:2(9Z,12Z)/20:5(5Z,8Z,11Z,14Z,17Z)/22:4(7Z,10Z,13Z,16Z)) + Coenzyme A
DG(18:2(9Z,12Z)/20:5(5Z,8Z,11Z,14Z,17Z)/0:0) + Osbondoyl-CoA => TG(18:2(9Z,12Z)/20:5(5Z,8Z,11Z,14Z,17Z)/22:5(4Z,7Z,10Z,13Z,16Z)) + Coenzyme A
DG(18:2(9Z,12Z)/20:5(5Z,8Z,11Z,14Z,17Z)/0:0) + Clupanodonoyl-CoA => TG(18:2(9Z,12Z)/20:5(5Z,8Z,11Z,14Z,17Z)/22:5(7Z,10Z,13Z,16Z,19Z)) + Coenzyme A
DG(18:2(9Z,12Z)/20:5(5Z,8Z,11Z,14Z,17Z)/0:0) + Docosahexaenoyl-CoA => TG(18:2(9Z,12Z)/20:5(5Z,8Z,11Z,14Z,17Z)/22:6(4Z,7Z,10Z,13Z,16Z,19Z)) + Coenzyme A
DG(18:2(9Z,12Z)/20:5(5Z,8Z,11Z,14Z,17Z)/0:0) + Tetracosanoyl-CoA   => TG(18:2(9Z,12Z)/20:5(5Z,8Z,11Z,14Z,17Z)/24:0) + Coenzyme A
DG(18:2(9Z,12Z)/20:5(5Z,8Z,11Z,14Z,17Z)/0:0) + Nervonoyl-CoA => TG(18:2(9Z,12Z)/20:5(5Z,8Z,11Z,14Z,17Z)/24:1(15Z)) + Coenzyme A
DG(18:2(9Z,12Z)/22:0/0:0) + Docosanoyl-CoA => TG(18:2(9Z,12Z)/22:0/22:0) + Coenzyme A
DG(18:2(9Z,12Z)/22:0/0:0) + Erucoyl-CoA => TG(18:2(9Z,12Z)/22:0/22:1(13Z)) + Coenzyme A
DG(18:2(9Z,12Z)/22:0/0:0) + Docosadienoyl-CoA => TG(18:2(9Z,12Z)/22:0/22:2(13Z,16Z)) + Coenzyme A
DG(18:2(9Z,12Z)/22:0/0:0) + Adrenoyl-CoA => TG(18:2(9Z,12Z)/22:0/22:4(7Z,10Z,13Z,16Z)) + Coenzyme A
DG(18:2(9Z,12Z)/22:0/0:0) + Osbondoyl-CoA => TG(18:2(9Z,12Z)/22:0/22:5(4Z,7Z,10Z,13Z,16Z)) + Coenzyme A
DG(18:2(9Z,12Z)/22:0/0:0) + Clupanodonoyl-CoA => TG(18:2(9Z,12Z)/22:0/22:5(7Z,10Z,13Z,16Z,19Z)) + Coenzyme A
DG(18:2(9Z,12Z)/22:0/0:0) + Docosahexaenoyl-CoA => TG(18:2(9Z,12Z)/22:0/22:6(4Z,7Z,10Z,13Z,16Z,19Z)) + Coenzyme A
DG(18:2(9Z,12Z)/22:0/0:0) + Tetracosanoyl-CoA   => TG(18:2(9Z,12Z)/22:0/24:0) + Coenzyme A
DG(18:2(9Z,12Z)/22:0/0:0) + Nervonoyl-CoA => TG(18:2(9Z,12Z)/22:0/24:1(15Z)) + Coenzyme A
DG(18:2(9Z,12Z)/22:1(13Z)/0:0) + Erucoyl-CoA => TG(18:2(9Z,12Z)/22:1(13Z)/22:1(13Z)) + Coenzyme A
DG(18:2(9Z,12Z)/22:1(13Z)/0:0) + Docosadienoyl-CoA => TG(18:2(9Z,12Z)/22:1(13Z)/22:2(13Z,16Z)) + Coenzyme A
DG(18:2(9Z,12Z)/22:1(13Z)/0:0) + Adrenoyl-CoA => TG(18:2(9Z,12Z)/22:1(13Z)/22:4(7Z,10Z,13Z,16Z)) + Coenzyme A
DG(18:2(9Z,12Z)/22:1(13Z)/0:0) + Osbondoyl-CoA => TG(18:2(9Z,12Z)/22:1(13Z)/22:5(4Z,7Z,10Z,13Z,16Z)) + Coenzyme A
DG(18:2(9Z,12Z)/22:1(13Z)/0:0) + Clupanodonoyl-CoA => TG(18:2(9Z,12Z)/22:1(13Z)/22:5(7Z,10Z,13Z,16Z,19Z)) + Coenzyme A
DG(18:2(9Z,12Z)/22:1(13Z)/0:0) + Docosahexaenoyl-CoA => TG(18:2(9Z,12Z)/22:1(13Z)/22:6(4Z,7Z,10Z,13Z,16Z,19Z)) + Coenzyme A
DG(18:2(9Z,12Z)/22:1(13Z)/0:0) + Tetracosanoyl-CoA   => TG(18:2(9Z,12Z)/22:1(13Z)/24:0) + Coenzyme A
DG(18:2(9Z,12Z)/22:1(13Z)/0:0) + Nervonoyl-CoA => TG(18:2(9Z,12Z)/22:1(13Z)/24:1(15Z)) + Coenzyme A
DG(18:2(9Z,12Z)/22:2(13Z,16Z)/0:0) + Docosadienoyl-CoA => TG(18:2(9Z,12Z)/22:2(13Z,16Z)/22:2(13Z,16Z)) + Coenzyme A
DG(18:2(9Z,12Z)/22:2(13Z,16Z)/0:0) + Adrenoyl-CoA => TG(18:2(9Z,12Z)/22:2(13Z,16Z)/22:4(7Z,10Z,13Z,16Z)) + Coenzyme A
DG(18:2(9Z,12Z)/22:2(13Z,16Z)/0:0) + Osbondoyl-CoA => TG(18:2(9Z,12Z)/22:2(13Z,16Z)/22:5(4Z,7Z,10Z,13Z,16Z)) + Coenzyme A
DG(18:2(9Z,12Z)/22:2(13Z,16Z)/0:0) + Clupanodonoyl-CoA => TG(18:2(9Z,12Z)/22:2(13Z,16Z)/22:5(7Z,10Z,13Z,16Z,19Z)) + Coenzyme A
DG(18:2(9Z,12Z)/22:2(13Z,16Z)/0:0) + Docosahexaenoyl-CoA => TG(18:2(9Z,12Z)/22:2(13Z,16Z)/22:6(4Z,7Z,10Z,13Z,16Z,19Z)) + Coenzyme A
DG(18:2(9Z,12Z)/22:2(13Z,16Z)/0:0) + Tetracosanoyl-CoA   => TG(18:2(9Z,12Z)/22:2(13Z,16Z)/24:0) + Coenzyme A
DG(18:2(9Z,12Z)/22:2(13Z,16Z)/0:0) + Nervonoyl-CoA => TG(18:2(9Z,12Z)/22:2(13Z,16Z)/24:1(15Z)) + Coenzyme A
DG(18:2(9Z,12Z)/22:4(7Z,10Z,13Z,16Z)/0:0) + Adrenoyl-CoA => TG(18:2(9Z,12Z)/22:4(7Z,10Z,13Z,16Z)/22:4(7Z,10Z,13Z,16Z)) + Coenzyme A
DG(18:2(9Z,12Z)/22:4(7Z,10Z,13Z,16Z)/0:0) + Osbondoyl-CoA => TG(18:2(9Z,12Z)/22:4(7Z,10Z,13Z,16Z)/22:5(4Z,7Z,10Z,13Z,16Z)) + Coenzyme A
DG(18:2(9Z,12Z)/22:4(7Z,10Z,13Z,16Z)/0:0) + Clupanodonoyl-CoA => TG(18:2(9Z,12Z)/22:4(7Z,10Z,13Z,16Z)/22:5(7Z,10Z,13Z,16Z,19Z)) + Coenzyme A
DG(18:2(9Z,12Z)/22:4(7Z,10Z,13Z,16Z)/0:0) + Docosahexaenoyl-CoA => TG(18:2(9Z,12Z)/22:4(7Z,10Z,13Z,16Z)/22:6(4Z,7Z,10Z,13Z,16Z,19Z)) + Coenzyme A
DG(18:2(9Z,12Z)/22:4(7Z,10Z,13Z,16Z)/0:0) + Tetracosanoyl-CoA   => TG(18:2(9Z,12Z)/22:4(7Z,10Z,13Z,16Z)/24:0) + Coenzyme A
DG(18:2(9Z,12Z)/22:4(7Z,10Z,13Z,16Z)/0:0) + Nervonoyl-CoA => TG(18:2(9Z,12Z)/22:4(7Z,10Z,13Z,16Z)/24:1(15Z)) + Coenzyme A
DG(18:2(9Z,12Z)/22:5(4Z,7Z,10Z,13Z,16Z)/0:0) + Osbondoyl-CoA => TG(18:2(9Z,12Z)/22:5(4Z,7Z,10Z,13Z,16Z)/22:5(4Z,7Z,10Z,13Z,16Z)) + Coenzyme A
DG(18:2(9Z,12Z)/22:5(4Z,7Z,10Z,13Z,16Z)/0:0) + Clupanodonoyl-CoA => TG(18:2(9Z,12Z)/22:5(4Z,7Z,10Z,13Z,16Z)/22:5(7Z,10Z,13Z,16Z,19Z)) + Coenzyme A
DG(18:2(9Z,12Z)/22:5(4Z,7Z,10Z,13Z,16Z)/0:0) + Docosahexaenoyl-CoA => TG(18:2(9Z,12Z)/22:5(4Z,7Z,10Z,13Z,16Z)/22:6(4Z,7Z,10Z,13Z,16Z,19Z)) + Coenzyme A
DG(18:2(9Z,12Z)/22:5(4Z,7Z,10Z,13Z,16Z)/0:0) + Tetracosanoyl-CoA   => TG(18:2(9Z,12Z)/22:5(4Z,7Z,10Z,13Z,16Z)/24:0) + Coenzyme A
DG(18:2(9Z,12Z)/22:5(4Z,7Z,10Z,13Z,16Z)/0:0) + Nervonoyl-CoA => TG(18:2(9Z,12Z)/22:5(4Z,7Z,10Z,13Z,16Z)/24:1(15Z)) + Coenzyme A
DG(18:2(9Z,12Z)/22:5(7Z,10Z,13Z,16Z,19Z)/0:0) + Clupanodonoyl-CoA => TG(18:2(9Z,12Z)/22:5(7Z,10Z,13Z,16Z,19Z)/22:5(7Z,10Z,13Z,16Z,19Z)) + Coenzyme A
DG(18:2(9Z,12Z)/22:5(7Z,10Z,13Z,16Z,19Z)/0:0) + Docosahexaenoyl-CoA => TG(18:2(9Z,12Z)/22:5(7Z,10Z,13Z,16Z,19Z)/22:6(4Z,7Z,10Z,13Z,16Z,19Z)) + Coenzyme A
DG(18:2(9Z,12Z)/22:5(7Z,10Z,13Z,16Z,19Z)/0:0) + Tetracosanoyl-CoA   => TG(18:2(9Z,12Z)/22:5(7Z,10Z,13Z,16Z,19Z)/24:0) + Coenzyme A
DG(18:2(9Z,12Z)/22:5(7Z,10Z,13Z,16Z,19Z)/0:0) + Nervonoyl-CoA => TG(18:2(9Z,12Z)/22:5(7Z,10Z,13Z,16Z,19Z)/24:1(15Z)) + Coenzyme A
DG(18:2(9Z,12Z)/22:6(4Z,7Z,10Z,13Z,16Z,19Z)/0:0) + Docosahexaenoyl-CoA => TG(18:2(9Z,12Z)/22:6(4Z,7Z,10Z,13Z,16Z,19Z)/22:6(4Z,7Z,10Z,13Z,16Z,19Z)) + Coenzyme A
DG(18:2(9Z,12Z)/22:6(4Z,7Z,10Z,13Z,16Z,19Z)/0:0) + Tetracosanoyl-CoA   => TG(18:2(9Z,12Z)/22:6(4Z,7Z,10Z,13Z,16Z,19Z)/24:0) + Coenzyme A
DG(18:2(9Z,12Z)/22:6(4Z,7Z,10Z,13Z,16Z,19Z)/0:0) + Nervonoyl-CoA => TG(18:2(9Z,12Z)/22:6(4Z,7Z,10Z,13Z,16Z,19Z)/24:1(15Z)) + Coenzyme A
DG(18:2(9Z,12Z)/24:0/0:0) + Tetracosanoyl-CoA   => TG(18:2(9Z,12Z)/24:0/24:0) + Coenzyme A
DG(18:2(9Z,12Z)/24:0/0:0) + Nervonoyl-CoA => TG(18:2(9Z,12Z)/24:0/24:1(15Z)) + Coenzyme A
DG(18:2(9Z,12Z)/24:1(15Z)/0:0) + Nervonoyl-CoA => TG(18:2(9Z,12Z)/24:1(15Z)/24:1(15Z)) + Coenzyme A
DG(18:3(6Z,9Z,12Z)/18:3(6Z,9Z,12Z)/0:0) + γ-Linolenoyl-CoA => TG(18:3(6Z,9Z,12Z)/18:3(6Z,9Z,12Z)/18:3(6Z,9Z,12Z)) + Coenzyme A
DG(18:3(6Z,9Z,12Z)/18:3(6Z,9Z,12Z)/0:0) + α-Linolenoyl-CoA => TG(18:3(6Z,9Z,12Z)/18:3(6Z,9Z,12Z)/18:3(9Z,12Z,15Z)) + Coenzyme A
DG(18:3(6Z,9Z,12Z)/18:3(6Z,9Z,12Z)/0:0) + Stearidonoyl-CoA => TG(18:3(6Z,9Z,12Z)/18:3(6Z,9Z,12Z)/18:4(6Z,9Z,12Z,15Z)) + Coenzyme A
DG(18:3(6Z,9Z,12Z)/18:3(6Z,9Z,12Z)/0:0) + Eicosanoyl-CoA => TG(18:3(6Z,9Z,12Z)/18:3(6Z,9Z,12Z)/20:0) + Coenzyme A
DG(18:3(6Z,9Z,12Z)/18:3(6Z,9Z,12Z)/0:0) + Gondoyl-CoA => TG(18:3(6Z,9Z,12Z)/18:3(6Z,9Z,12Z)/20:1(11Z)) + Coenzyme A
DG(18:3(6Z,9Z,12Z)/18:3(6Z,9Z,12Z)/0:0) + Eicosadienoyl-CoA => TG(18:3(6Z,9Z,12Z)/18:3(6Z,9Z,12Z)/20:2(11Z,14Z)) + Coenzyme A
DG(18:3(6Z,9Z,12Z)/18:3(6Z,9Z,12Z)/0:0) + Meadoyl-CoA => TG(18:3(6Z,9Z,12Z)/18:3(6Z,9Z,12Z)/20:3(5Z,8Z,11Z)) + Coenzyme A
DG(18:3(6Z,9Z,12Z)/18:3(6Z,9Z,12Z)/0:0) + Dihomo-γ-Linolenoyl-CoA => TG(18:3(6Z,9Z,12Z)/18:3(6Z,9Z,12Z)/20:3(8Z,11Z,14Z)) + Coenzyme A
DG(18:3(6Z,9Z,12Z)/18:3(6Z,9Z,12Z)/0:0) + Arachidonyl-CoA => TG(18:3(6Z,9Z,12Z)/18:3(6Z,9Z,12Z)/20:4(5Z,8Z,11Z,14Z)) + Coenzyme A
DG(18:3(6Z,9Z,12Z)/18:3(6Z,9Z,12Z)/0:0) + Eicosatetraenoyl-CoA => TG(18:3(6Z,9Z,12Z)/18:3(6Z,9Z,12Z)/20:4(8Z,11Z,14Z,17Z)) + Coenzyme A
DG(18:3(6Z,9Z,12Z)/18:3(6Z,9Z,12Z)/0:0) + Eicosapentaenoyl-CoA => TG(18:3(6Z,9Z,12Z)/18:3(6Z,9Z,12Z)/20:5(5Z,8Z,11Z,14Z,17Z)) + Coenzyme A
DG(18:3(6Z,9Z,12Z)/18:3(6Z,9Z,12Z)/0:0) + Docosanoyl-CoA => TG(18:3(6Z,9Z,12Z)/18:3(6Z,9Z,12Z)/22:0) + Coenzyme A
DG(18:3(6Z,9Z,12Z)/18:3(6Z,9Z,12Z)/0:0) + Erucoyl-CoA => TG(18:3(6Z,9Z,12Z)/18:3(6Z,9Z,12Z)/22:1(13Z)) + Coenzyme A
DG(18:3(6Z,9Z,12Z)/18:3(6Z,9Z,12Z)/0:0) + Docosadienoyl-CoA => TG(18:3(6Z,9Z,12Z)/18:3(6Z,9Z,12Z)/22:2(13Z,16Z)) + Coenzyme A
DG(18:3(6Z,9Z,12Z)/18:3(6Z,9Z,12Z)/0:0) + Adrenoyl-CoA => TG(18:3(6Z,9Z,12Z)/18:3(6Z,9Z,12Z)/22:4(7Z,10Z,13Z,16Z)) + Coenzyme A
DG(18:3(6Z,9Z,12Z)/18:3(6Z,9Z,12Z)/0:0) + Osbondoyl-CoA => TG(18:3(6Z,9Z,12Z)/18:3(6Z,9Z,12Z)/22:5(4Z,7Z,10Z,13Z,16Z)) + Coenzyme A
DG(18:3(6Z,9Z,12Z)/18:3(6Z,9Z,12Z)/0:0) + Clupanodonoyl-CoA => TG(18:3(6Z,9Z,12Z)/18:3(6Z,9Z,12Z)/22:5(7Z,10Z,13Z,16Z,19Z)) + Coenzyme A
DG(18:3(6Z,9Z,12Z)/18:3(6Z,9Z,12Z)/0:0) + Docosahexaenoyl-CoA => TG(18:3(6Z,9Z,12Z)/18:3(6Z,9Z,12Z)/22:6(4Z,7Z,10Z,13Z,16Z,19Z)) + Coenzyme A
DG(18:3(6Z,9Z,12Z)/18:3(6Z,9Z,12Z)/0:0) + Tetracosanoyl-CoA   => TG(18:3(6Z,9Z,12Z)/18:3(6Z,9Z,12Z)/24:0) + Coenzyme A
DG(18:3(6Z,9Z,12Z)/18:3(6Z,9Z,12Z)/0:0) + Nervonoyl-CoA => TG(18:3(6Z,9Z,12Z)/18:3(6Z,9Z,12Z)/24:1(15Z)) + Coenzyme A
DG(18:3(6Z,9Z,12Z)/18:3(9Z,12Z,15Z)/0:0) + α-Linolenoyl-CoA => TG(18:3(6Z,9Z,12Z)/18:3(9Z,12Z,15Z)/18:3(9Z,12Z,15Z)) + Coenzyme A
DG(18:3(6Z,9Z,12Z)/18:3(9Z,12Z,15Z)/0:0) + Stearidonoyl-CoA => TG(18:3(6Z,9Z,12Z)/18:3(9Z,12Z,15Z)/18:4(6Z,9Z,12Z,15Z)) + Coenzyme A
DG(18:3(6Z,9Z,12Z)/18:3(9Z,12Z,15Z)/0:0) + Eicosanoyl-CoA => TG(18:3(6Z,9Z,12Z)/18:3(9Z,12Z,15Z)/20:0) + Coenzyme A
DG(18:3(6Z,9Z,12Z)/18:3(9Z,12Z,15Z)/0:0) + Gondoyl-CoA => TG(18:3(6Z,9Z,12Z)/18:3(9Z,12Z,15Z)/20:1(11Z)) + Coenzyme A
DG(18:3(6Z,9Z,12Z)/18:3(9Z,12Z,15Z)/0:0) + Eicosadienoyl-CoA => TG(18:3(6Z,9Z,12Z)/18:3(9Z,12Z,15Z)/20:2(11Z,14Z)) + Coenzyme A
DG(18:3(6Z,9Z,12Z)/18:3(9Z,12Z,15Z)/0:0) + Meadoyl-CoA => TG(18:3(6Z,9Z,12Z)/18:3(9Z,12Z,15Z)/20:3(5Z,8Z,11Z)) + Coenzyme A
DG(18:3(6Z,9Z,12Z)/18:3(9Z,12Z,15Z)/0:0) + Dihomo-γ-Linolenoyl-CoA => TG(18:3(6Z,9Z,12Z)/18:3(9Z,12Z,15Z)/20:3(8Z,11Z,14Z)) + Coenzyme A
DG(18:3(6Z,9Z,12Z)/18:3(9Z,12Z,15Z)/0:0) + Arachidonyl-CoA => TG(18:3(6Z,9Z,12Z)/18:3(9Z,12Z,15Z)/20:4(5Z,8Z,11Z,14Z)) + Coenzyme A
DG(18:3(6Z,9Z,12Z)/18:3(9Z,12Z,15Z)/0:0) + Eicosatetraenoyl-CoA => TG(18:3(6Z,9Z,12Z)/18:3(9Z,12Z,15Z)/20:4(8Z,11Z,14Z,17Z)) + Coenzyme A
DG(18:3(6Z,9Z,12Z)/18:3(9Z,12Z,15Z)/0:0) + Eicosapentaenoyl-CoA => TG(18:3(6Z,9Z,12Z)/18:3(9Z,12Z,15Z)/20:5(5Z,8Z,11Z,14Z,17Z)) + Coenzyme A
DG(18:3(6Z,9Z,12Z)/18:3(9Z,12Z,15Z)/0:0) + Docosanoyl-CoA => TG(18:3(6Z,9Z,12Z)/18:3(9Z,12Z,15Z)/22:0) + Coenzyme A
DG(18:3(6Z,9Z,12Z)/18:3(9Z,12Z,15Z)/0:0) + Erucoyl-CoA => TG(18:3(6Z,9Z,12Z)/18:3(9Z,12Z,15Z)/22:1(13Z)) + Coenzyme A
DG(18:3(6Z,9Z,12Z)/18:3(9Z,12Z,15Z)/0:0) + Docosadienoyl-CoA => TG(18:3(6Z,9Z,12Z)/18:3(9Z,12Z,15Z)/22:2(13Z,16Z)) + Coenzyme A